One subsystem of Escherichia coli str. K-12 substr. MG1655 (brsynth/rpExtractSink), a genome-scale metabolic model of Escherichia coli K-12: 4 reactions and 8 genes.
The model file names no subsystems; reactions are grouped by the subsystem or pathway that their identifiers have in BiGG, VMH, KEGG or MetaCyc, so a group may be only a fragment of its pathway.

- D-alanine ⇌ L-alanine in the cytoplasm. R20F27F8B (EC 5.1.1.1), encoded by ALR1_ECOLI or ALR2_ECOLI.
- 3-methyl-2-oxobutanoate + L-alanine → L-valine + pyruvate in the cytoplasm. RF6DE0874 (EC 2.6.1.66), encoded by AVTA_ECOLI.
- L-serine → NH4(+) + pyruvate in the cytoplasm. R8B7D9DD0 (EC 4.3.1.15, 4.3.1.17, 4.3.1.19), encoded by SDHL_ECOLI or SDHM_ECOLI or TDCG_ECOLI or TNAA_ECOLI.
- D-serine → NH4(+) + pyruvate in the cytoplasm. REAE0A1CD (EC 4.3.1.18), encoded by SDHD_ECOLI.

Genes: ALR1_ECOLI, ALR2_ECOLI, SDHL_ECOLI, SDHM_ECOLI, TDCG_ECOLI, TNAA_ECOLI, SDHD_ECOLI, AVTA_ECOLI

Subsystem: seed:Pyruvate Alanine Serine Interconversions/Pyruvate to Serine